One subsystem of NP_bin_53_pep (JianfengLiu1/Biohydrogen_GEMs_iMeta), a genome-scale metabolic model of an organism or community that the file does not name: 3 reactions and 2 genes.
The model file names no subsystems; reactions are grouped by the subsystem or pathway that their identifiers have in BiGG, VMH, KEGG or MetaCyc, so a group may be only a fragment of its pathway.

- 4 Hydroxy 2 oxoglutarate ⇌ Glyoxylate + Pyruvate in the cytosol. 2-dehydro-3-deoxy-phosphogluconate aldolase (EC 4.1.3.16, 4.1.3.42), encoded by NP_bin_53_GM000961.
- Glyoxylate + L-Serine ⇌ Glycine + Hydroxypyruvate in the cytosol. Serine-glyoxilate aminotransferase (EC 2.6.1.45), no gene assigned.
- (R)-3-Hydroxybutyryl-CoA ⇌ Crotonoyl-CoA + H2O in the cytosol. (3R)-3-Hydroxybutanoyl-CoA hydro-lyase (EC 4.2.1.55), encoded by NP_bin_53_GM000941.

Subsystem: Glyoxylate and dicarboxylate metabolism